Pathway: Biosynthesis of secondary metabolites - Candidatus Karelsulcia muelleri Sulcia-ALF
KEGG pathway smv01110
Organism: Candidatus Karelsulcia muelleri Sulcia-ALF (Prokaryotes > Bacteria > Bacteroidota > Karelsulcia)
The steps and any description are KEGG's general ones. This genome's genes are matched to them by orthology.
Only part of this genome's gene assignments is listed here.
Class: Pathway map

[Tryptophan biosynthesis, chorismate => tryptophan (module M00023, complete in this genome)]
(1) Chorismate <=> Anthranilate. Chorismate + Ammonia <=> Anthranilate + Pyruvate + H2O (R00985, EC 4.1.3.27). Catalysed by anthranilate synthase component I: trpE (SULALF_104); anthranilate synthase component II: trpD (SULALF_103). Alternatively: Chorismate + L-Glutamine <=> Anthranilate + Pyruvate + L-Glutamate (R00986, EC 4.1.3.27). Catalysed by anthranilate synthase component I: trpE; anthranilate synthase component II: trpD.
(2) Anthranilate <=> N-(5-Phospho-D-ribosyl)anthranilate. N-(5-Phospho-D-ribosyl)anthranilate + Diphosphate <=> Anthranilate + 5-Phospho-alpha-D-ribose 1-diphosphate (R01073, EC 2.4.2.18). Catalysed by anthranilate phosphoribosyltransferase: trpG (SULALF_102).
(3) N-(5-Phospho-D-ribosyl)anthranilate <=> 1-(2-Carboxyphenylamino)-1-deoxy-D-ribulose 5-phosphate (R03509, EC 5.3.1.24). Catalysed by phosphoribosylanthranilate isomerase: trpC (SULALF_100).
(4) 1-(2-Carboxyphenylamino)-1-deoxy-D-ribulose 5-phosphate <=> Indoleglycerol phosphate. 1-(2-Carboxyphenylamino)-1-deoxy-D-ribulose 5-phosphate <=> Indoleglycerol phosphate + CO2 + H2O (R03508, EC 4.1.1.48). Catalysed by indole-3-glycerol phosphate synthase: trpC (SULALF_101).
(5) Indoleglycerol phosphate <=> L-Tryptophan. L-Serine + Indoleglycerol phosphate <=> L-Tryptophan + D-Glyceraldehyde 3-phosphate + H2O (R02722, EC 4.2.1.20). Catalysed by tryptophan synthase alpha chain: trpA (SULALF_099); tryptophan synthase beta chain: trpC.

[Threonine biosynthesis, aspartate => homoserine => threonine (module M00018, complete in this genome)]
(1) L-Aspartate <=> 4-Phospho-L-aspartate. ATP + L-Aspartate <=> ADP + 4-Phospho-L-aspartate (R00480, EC 2.7.2.4). Catalysed by aspartate kinase: lysC (SULALF_027); bifunctional aspartokinase / homoserine dehydrogenase 1: thrA (SULALF_117).
(2) 4-Phospho-L-aspartate <=> L-Aspartate 4-semialdehyde. L-Aspartate 4-semialdehyde + Orthophosphate + NADP+ <=> 4-Phospho-L-aspartate + NADPH + H+ (R02291, EC 1.2.1.11). Catalysed by aspartate-semialdehyde dehydrogenase: asd (SULALF_165).
(3) L-Aspartate 4-semialdehyde <=> L-Homoserine. L-Homoserine + NAD+ <=> L-Aspartate 4-semialdehyde + NADH + H+ (R01773, EC 1.1.1.3). Catalysed by bifunctional aspartokinase / homoserine dehydrogenase 1: thrA. Alternatively: L-Homoserine + NADP+ <=> L-Aspartate 4-semialdehyde + NADPH + H+ (R01775, EC 1.1.1.3). Catalysed by bifunctional aspartokinase / homoserine dehydrogenase 1: thrA.
(4) L-Homoserine <=> O-Phospho-L-homoserine. ATP + L-Homoserine <=> ADP + O-Phospho-L-homoserine (R01771, EC 2.7.1.39). Catalysed by homoserine kinase: thrB (SULALF_116).
(5) O-Phospho-L-homoserine <=> L-Threonine. O-Phospho-L-homoserine + H2O <=> L-Threonine + Orthophosphate (R01466, EC 4.2.3.1). Catalysed by threonine synthase: thrC (SULALF_115).

[Leucine biosynthesis, 2-oxoisovalerate => 2-oxoisocaproate (module M00432, complete in this genome)]
(1) 3-Methyl-2-oxobutanoic acid + Acetyl-CoA <=> alpha-Isopropylmalate. alpha-Isopropylmalate + CoA <=> Acetyl-CoA + 3-Methyl-2-oxobutanoic acid + H2O (R01213, EC 2.3.3.13). Catalysed by 2-isopropylmalate synthase: leuA (SULALF_032).
(2) alpha-Isopropylmalate <=> (2R,3S)-3-Isopropylmalate. alpha-Isopropylmalate <=> 2-Isopropylmaleate + H2O (R03968, EC 4.2.1.33). Catalysed by 3-isopropylmalate/(R)-2-methylmalate dehydratase large subunit: leuC (SULALF_031); 3-isopropylmalate/(R)-2-methylmalate dehydratase small subunit: leuD (SULALF_030). Then: (2R,3S)-3-Isopropylmalate <=> 2-Isopropylmaleate + H2O (R04001, EC 4.2.1.33). Catalysed by 3-isopropylmalate/(R)-2-methylmalate dehydratase large subunit: leuC; 3-isopropylmalate/(R)-2-methylmalate dehydratase small subunit: leuD.
(3) (2R,3S)-3-Isopropylmalate => 4-Methyl-2-oxopentanoate. (2R,3S)-3-Isopropylmalate + NAD+ <=> (2S)-2-Isopropyl-3-oxosuccinate + NADH + H+ (R04426, EC 1.1.1.85). Catalysed by 3-isopropylmalate dehydrogenase: leuB (SULALF_029). Then: 4-Methyl-2-oxopentanoate + CO2 <=> (2S)-2-Isopropyl-3-oxosuccinate (R01652). Non-enzymatic.

[Valine/isoleucine biosynthesis, pyruvate => valine / 2-oxobutanoate => isoleucine (module M00019, partly present)]
(1) Pyruvate <=> (S)-2-Acetolactate. (S)-2-Acetolactate + CO2 <=> 2 Pyruvate (R00226, EC 2.2.1.6). Catalysed by acetolactate synthase I/II/III large subunit: ilvB (SULALF_223).
(2) (S)-2-Acetolactate <=> 3-Hydroxy-3-methyl-2-oxobutanoic acid (R05071, EC 1.1.1.86). Catalysed by ketol-acid reductoisomerase: ilvC (SULALF_221).
(3) 3-Hydroxy-3-methyl-2-oxobutanoic acid <=> (R)-2,3-Dihydroxy-3-methylbutanoate. (R)-2,3-Dihydroxy-3-methylbutanoate + NADP+ <=> 3-Hydroxy-3-methyl-2-oxobutanoic acid + NADPH + H+ (R04440, EC 1.1.1.86). Catalysed by ketol-acid reductoisomerase: ilvC.
  Alternative to steps 2-3: (S)-2-Acetolactate => (R)-2,3-Dihydroxy-3-methylbutanoate. (R)-2,3-Dihydroxy-3-methylbutanoate + NADP+ <=> (S)-2-Acetolactate + NADPH + H+ (R04439, EC 1.1.1.86). Catalysed by ketol-acid reductoisomerase: ilvC.
(4) (R)-2,3-Dihydroxy-3-methylbutanoate <=> 3-Methyl-2-oxobutanoic acid. (R)-2,3-Dihydroxy-3-methylbutanoate <=> 3-Methyl-2-oxobutanoic acid + H2O (R04441, EC 4.2.1.9). Catalysed by dihydroxy-acid dehydratase: ilvD (SULALF_224).
(5) 3-Methyl-2-oxobutanoic acid <=> L-Valine. L-Valine + 2-Oxoglutarate <=> 3-Methyl-2-oxobutanoic acid + L-Glutamate (R01214, EC 2.6.1.42). Catalysed by branched-chain amino acid aminotransferase: ilvE (SULALF_076).
(6) New starting compound: 2-Oxobutanoate <=> (S)-2-Aceto-2-hydroxybutanoate. Pyruvate + 2-Oxobutanoate <=> (S)-2-Aceto-2-hydroxybutanoate + CO2 (R08648, EC 2.2.1.6). Catalysed by acetolactate synthase I/II/III large subunit: ilvB.
(7) (S)-2-Aceto-2-hydroxybutanoate <=> (R)-3-Hydroxy-3-methyl-2-oxopentanoate (R05069, EC 1.1.1.86). Catalysed by ketol-acid reductoisomerase: ilvC.
(8) (R)-3-Hydroxy-3-methyl-2-oxopentanoate <=> (R)-2,3-Dihydroxy-3-methylpentanoate. (R)-2,3-Dihydroxy-3-methylpentanoate + NADP+ <=> (R)-3-Hydroxy-3-methyl-2-oxopentanoate + NADPH + H+ (R05068, EC 1.1.1.86). Catalysed by ketol-acid reductoisomerase: ilvC.
(9) (R)-2,3-Dihydroxy-3-methylpentanoate <=> (S)-3-Methyl-2-oxopentanoic acid. (R)-2,3-Dihydroxy-3-methylpentanoate <=> (S)-3-Methyl-2-oxopentanoic acid + H2O (R05070, EC 4.2.1.9). Catalysed by dihydroxy-acid dehydratase: ilvD.
(10) (S)-3-Methyl-2-oxopentanoic acid <=> L-Isoleucine. L-Isoleucine + 2-Oxoglutarate <=> (S)-3-Methyl-2-oxopentanoic acid + L-Glutamate (R02199, EC 2.6.1.42). Catalysed by branched-chain amino acid aminotransferase: ilvE.

[Lysine biosynthesis, DAP aminotransferase pathway, aspartate => lysine (module M00527, partly present)]
(1) L-Aspartate <=> 4-Phospho-L-aspartate. Reaction R00480 (lysC, thrA), as in step 1 of module M00018.
(2) 4-Phospho-L-aspartate <=> L-Aspartate 4-semialdehyde. Reaction R02291 (asd), as in step 2 of module M00018.
(3) L-Aspartate 4-semialdehyde <=> (2S,4S)-4-Hydroxy-2,3,4,5-tetrahydrodipicolinate. L-Aspartate 4-semialdehyde + Pyruvate <=> (2S,4S)-4-Hydroxy-2,3,4,5-tetrahydrodipicolinate + H2O (R10147, EC 4.3.3.7). Catalysed by 4-hydroxy-tetrahydrodipicolinate synthase: dapA (SULALF_139).
(4) (2S,4S)-4-Hydroxy-2,3,4,5-tetrahydrodipicolinate <=> 2,3,4,5-Tetrahydrodipicolinate. 2,3,4,5-Tetrahydrodipicolinate + NAD+ + H2O <=> (2S,4S)-4-Hydroxy-2,3,4,5-tetrahydrodipicolinate + NADH + H+ (R04198, EC 1.17.1.8). Catalysed by 4-hydroxy-tetrahydrodipicolinate reductase: dapB (SULALF_141). Alternatively: 2,3,4,5-Tetrahydrodipicolinate + NADP+ + H2O <=> (2S,4S)-4-Hydroxy-2,3,4,5-tetrahydrodipicolinate + NADPH + H+ (R04199, EC 1.17.1.8). Catalysed by 4-hydroxy-tetrahydrodipicolinate reductase: dapB.
(5) 2,3,4,5-Tetrahydrodipicolinate <=> LL-2,6-Diaminoheptanedioate. Reaction R07613.
(6) LL-2,6-Diaminoheptanedioate <=> meso-2,6-Diaminoheptanedioate (R02735, EC 5.1.1.7). Catalysed by diaminopimelate epimerase: dapF (SULALF_207).
(7) meso-2,6-Diaminoheptanedioate <=> L-Lysine. meso-2,6-Diaminoheptanedioate <=> L-Lysine + CO2 (R00451, EC 4.1.1.20). Catalysed by diaminopimelate decarboxylase: lysA (SULALF_107).

[Shikimate pathway, phosphoenolpyruvate + erythrose-4P => chorismate (module M00022, partly present)]
(1) Phosphoenolpyruvate + D-Erythrose 4-phosphate <=> 2-Dehydro-3-deoxy-D-arabino-heptonate 7-phosphate. Reaction R01826.
(2) 2-Dehydro-3-deoxy-D-arabino-heptonate 7-phosphate <=> 3-Dehydroquinate. 2-Dehydro-3-deoxy-D-arabino-heptonate 7-phosphate <=> 3-Dehydroquinate + Orthophosphate (R03083, EC 4.2.3.4). Catalysed by 3-dehydroquinate synthase: aroB (SULALF_003).
(3) 3-Dehydroquinate <=> 3-Dehydroshikimate. 3-Dehydroquinate <=> 3-Dehydroshikimate + H2O (R03084, EC 4.2.1.10). Catalysed by 3-dehydroquinate dehydratase II: aroD (SULALF_007).
(4) 3-Dehydroshikimate <=> Shikimate. Reaction R02413.
(5) Shikimate <=> Shikimate 3-phosphate. ATP + Shikimate <=> ADP + Shikimate 3-phosphate (R02412, EC 2.7.1.71). Catalysed by shikimate kinase: aroK (SULALF_097).
(6) Shikimate 3-phosphate <=> 5-O-(1-Carboxyvinyl)-3-phosphoshikimate. Phosphoenolpyruvate + Shikimate 3-phosphate <=> Orthophosphate + 5-O-(1-Carboxyvinyl)-3-phosphoshikimate (R03460, EC 2.5.1.19). Catalysed by 3-phosphoshikimate 1-carboxyvinyltransferase: aroA (SULALF_168).
(7) 5-O-(1-Carboxyvinyl)-3-phosphoshikimate <=> Chorismate. 5-O-(1-Carboxyvinyl)-3-phosphoshikimate <=> Chorismate + Orthophosphate (R01714, EC 4.2.3.5). Catalysed by chorismate synthase: aroC (SULALF_109).

[Phenylalanine biosynthesis, chorismate => phenylpyruvate => phenylalanine (module M00024, partly present)]
(1) Chorismate <=> Prephenate (R01715, EC 5.4.99.5). Catalysed by chorismate mutase: aroG (SULALF_163).
(2) Prephenate <=> Phenylpyruvate. Prephenate <=> Phenylpyruvate + H2O + CO2 (R01373, EC 4.2.1.51). Catalysed by prephenate dehydratase: pheA (SULALF_164).
(3) Phenylpyruvate <=> L-Phenylalanine. L-Phenylalanine + 2-Oxoglutarate <=> Phenylpyruvate + L-Glutamate (R00694, EC 2.6.1.1). Catalysed by aspartate aminotransferase: aspC (SULALF_171).

[Ornithine-ammonia cycle (module M00978, partly present)]
(1) Ammonia <=> L-Glutamine. Reaction R00253.
(2) L-Glutamine <=> Carbamoyl phosphate. 2 ATP + L-Glutamine + HCO3- + H2O <=> 2 ADP + Orthophosphate + L-Glutamate + Carbamoyl phosphate (R00575, EC 6.3.5.5). Catalysed by carbamoyl-phosphate synthase large subunit: carB (SULALF_091); carbamoyl-phosphate synthase small subunit: carA (SULALF_090).
(3) Carbamoyl phosphate <=> L-Citrulline. Reaction R01398.
(4) L-Citrulline <=> N-(L-Arginino)succinate. ATP + L-Citrulline + L-Aspartate <=> AMP + Diphosphate + N-(L-Arginino)succinate (R01954, EC 6.3.4.5). Catalysed by argininosuccinate synthase: argG (SULALF_087).
(5) N-(L-Arginino)succinate <=> L-Arginine. N-(L-Arginino)succinate <=> Fumarate + L-Arginine (R01086, EC 4.3.2.1). Catalysed by argininosuccinate lyase: argH (SULALF_212).
(6) L-Arginine <=> CO2 + Ammonia. Reaction R13308.

[Further reactions]
  Glycine <=> Ammonia. Glycine + Tetrahydrofolate + NAD+ <=> 5,10-Methylenetetrahydrofolate + Ammonia + CO2 + NADH + H+ (R01221, EC 1.4.1.27). Catalysed by dihydrolipoyl dehydrogenase: lpdA (SULALF_081), lpdA (SULALF_146).
  Anthraniloyl-CoA <=> 2-Methylquinolin-4-ol. Anthraniloyl-CoA + 2 Malonyl-CoA <=> 2-Methylquinolin-4-ol + 3 CO2 + 3 CoA (R12049, EC 2.3.1.-). Catalysed by acyl carrier protein: acpP (SULALF_008).
  Indoleglycerol phosphate <=> Indole. Indoleglycerol phosphate <=> Indole + D-Glyceraldehyde 3-phosphate (R02340, EC 4.2.1.20). Catalysed by tryptophan synthase alpha chain: trpA; tryptophan synthase beta chain: trpC.
  L-Arogenate <=> L-Phenylalanine. L-Arogenate <=> L-Phenylalanine + H2O + CO2 (R00691, EC 4.2.1.51). Catalysed by prephenate dehydratase: pheA.
  L-Aspartate <=> Oxaloacetate. L-Aspartate + 2-Oxoglutarate <=> Oxaloacetate + L-Glutamate (R00355, EC 2.6.1.1). Catalysed by aspartate aminotransferase: aspC.
  Pyruvate <=> Acetyl-CoA. Pyruvate + CoA + NAD+ <=> Acetyl-CoA + CO2 + NADH + H+ (R00209, EC 1.2.1.104). Catalysed by pyruvate dehydrogenase E1 component subunit alpha: acoA (SULALF_214); pyruvate dehydrogenase E1 component subunit beta: acoB (SULALF_173); dihydrolipoyl dehydrogenase: lpdA; pyruvate dehydrogenase E2 component (dihydrolipoyllysine-residue acetyltransferase): aceF (SULALF_215).
  Pyruvate <=> Acetyl-CoA. 2 Reduced ferredoxin + Acetyl-CoA + CO2 + 2 H+ <=> 2 Oxidized ferredoxin + Pyruvate + CoA (R01196, EC 1.2.7.11). Catalysed by 2-oxoglutarate/2-oxoacid ferredoxin oxidoreductase subunit alpha: korB (SULALF_124); 2-oxoglutarate/2-oxoacid ferredoxin oxidoreductase subunit beta: korB (SULALF_036).
  L-Tyrosine <=> 3-(4-Hydroxyphenyl)pyruvate. L-Tyrosine + 2-Oxoglutarate <=> 3-(4-Hydroxyphenyl)pyruvate + L-Glutamate (R00734, EC 2.6.1.1). Catalysed by aspartate aminotransferase: aspC.
  2-Oxoglutarate <=> Succinyl-CoA. 2 Reduced ferredoxin + Succinyl-CoA + CO2 + 2 H+ <=> 2 Oxidized ferredoxin + 2-Oxoglutarate + CoA (R01197, EC 1.2.7.11, 1.2.7.3). Catalysed by 2-oxoglutarate/2-oxoacid ferredoxin oxidoreductase subunit alpha: korB; 2-oxoglutarate/2-oxoacid ferredoxin oxidoreductase subunit beta: korB.
  2-Oxoglutarate <=> Succinyl-CoA. 2-Oxoglutarate + CoA + NAD+ <=> Succinyl-CoA + CO2 + NADH + H+ (R08549, EC 1.2.1.105). Catalysed by 2-oxoglutarate dehydrogenase E1 component: sucA (SULALF_150); dihydrolipoyl dehydrogenase: lpdA; 2-oxoglutarate dehydrogenase E2 component (dihydrolipoamide succinyltransferase): sucB (SULALF_151).
  N-Acetyl-L-glutamate <=> N-Acetyl-L-glutamate 5-phosphate. ATP + N-Acetyl-L-glutamate <=> ADP + N-Acetyl-L-glutamate 5-phosphate (R02649, EC 2.7.2.8). Catalysed by acetylglutamate kinase: argB (SULALF_093).
  L-Serine <=> Pyruvate. L-Serine <=> Pyruvate + Ammonia (R00220, EC 4.3.1.19). Catalysed by threonine dehydratase: ilvA (SULALF_220).
  2-(2'-Methylthio)ethylmalic acid <=> 3-(2'-Methylthio)ethylmalic acid (R08620, EC 4.2.1.170). Catalysed by 3-isopropylmalate/(R)-2-methylmalate dehydratase large subunit: leuC.
  2-Oxo-5-methylthiopentanoic acid <=> Homomethionine. 2-Oxo-5-methylthiopentanoic acid + L-Amino acid <=> Homomethionine + 2-Oxo acid (R08622, EC 2.6.1.-). Catalysed by branched-chain amino acid aminotransferase: ilvE.
  Ammonia <=> L-Glutamine. L-Glutamine + H2O <=> L-Glutamate + Ammonia (R00256, EC 6.3.5.5). Catalysed by carbamoyl-phosphate synthase large subunit: carB; carbamoyl-phosphate synthase small subunit: carA.
  N-Acetyl-L-glutamate 5-semialdehyde <=> N-Acetyl-L-glutamate 5-phosphate. N-Acetyl-L-glutamate 5-semialdehyde + Orthophosphate + NADP+ <=> N-Acetyl-L-glutamate 5-phosphate + NADPH + H+ (R03443, EC 1.2.1.38). Catalysed by N-acetyl-gamma-glutamyl-phosphate reductase: argC (SULALF_088).
  D-Glyceraldehyde 3-phosphate <=> 3-Phospho-D-glyceroyl phosphate. D-Glyceraldehyde 3-phosphate + Orthophosphate + NAD+ <=> 3-Phospho-D-glyceroyl phosphate + NADH + H+ (R01061, EC 1.2.1.12). Catalysed by glyceraldehyde 3-phosphate dehydrogenase (phosphorylating): gapA (SULALF_217).
  D-Ribose 5-phosphate <=> 5-Phospho-alpha-D-ribose 1-diphosphate. ATP + D-Ribose 5-phosphate <=> AMP + 5-Phospho-alpha-D-ribose 1-diphosphate (R01049, EC 2.7.6.1). Catalysed by ribose-phosphate pyrophosphokinase: prsA (SULALF_019).
  2-Oxoadipate <=> Glutaryl-CoA. 2-Oxoadipate + CoA + NAD+ <=> Glutaryl-CoA + CO2 + NADH + H+ (R01933, EC 1.2.1.-). Catalysed by dihydrolipoyl dehydrogenase: lpdA; 2-oxoglutarate dehydrogenase E2 component (dihydrolipoamide succinyltransferase): sucB.
  Indole <=> L-Tryptophan. L-Serine + Indole <=> L-Tryptophan + H2O (R00674, EC 4.2.1.20). Catalysed by tryptophan synthase alpha chain: trpA; tryptophan synthase beta chain: trpC.
  L-Threonine <=> 2-Oxobutanoate. L-Threonine <=> 2-Oxobutanoate + Ammonia (R00996, EC 4.3.1.19). Catalysed by threonine dehydratase: ilvA.
  N-Acetylornithine <=> L-Ornithine. N-Acetylornithine + H2O <=> Acetate + L-Ornithine (R00669, EC 3.5.1.16). Catalysed by acetylornithine deacetylase: argE (SULALF_094).
  L-Leucine <=> 4-Methyl-2-oxopentanoate. L-Leucine + 2-Oxoglutarate <=> 4-Methyl-2-oxopentanoate + L-Glutamate (R01090, EC 2.6.1.42). Catalysed by branched-chain amino acid aminotransferase: ilvE.
  N-Acetylornithine <=> N-Acetyl-L-glutamate 5-semialdehyde. N-Acetylornithine + 2-Oxoglutarate <=> N-Acetyl-L-glutamate 5-semialdehyde + L-Glutamate (R02283, EC 2.6.1.11). Catalysed by acetylornithine/N-succinyldiaminopimelate aminotransferase: argD (SULALF_089).
  Enzyme N6-(dihydrolipoyl)lysine + NAD+ <=> Enzyme N6-(lipoyl)lysine + NADH + H+ (R07618, EC 1.8.1.4). Catalysed by dihydrolipoyl dehydrogenase: lpdA.

[Modules complete in this genome]
  Tryptophan biosynthesis, chorismate => tryptophan (M00023)
  Threonine biosynthesis, aspartate => homoserine => threonine (M00018)
  Leucine biosynthesis, 2-oxoisovalerate => 2-oxoisocaproate (M00432)
